One subsystem of AGORA 1.03 Cetobacterium somerae ATCC BAA-47401, a genome-scale metabolic model of Cetobacterium somerae ATCC BAA-47401: 12 reactions and 15 genes.

1. 5aizc decarboxylase
   5-amino-1-(5-phospho-D-ribosyl)imidazole-4-carboxylate + H+ => 5-amino-1-(5-phospho-D-ribosyl)imidazole + CO2  (cytosol)
   Genes: (g.209858.CDS.1725 and g.209858.CDS.1577) or g.209858.CDS.1577 or g.209858.CDS.1725

2. Adenosine Deaminase, EC 3.5.4.4
   Adenosine + H2O + H+ => Inosine + Ammonium  (cytosol)
   Genes: g.209858.CDS.2274

3. Purine-Nucleoside Phosphorylase (Inosine), EC 2.4.2.1, 2.4.2.15
   Inosine + phosphate <=> Hypoxanthine + alpha-D-Ribose 1-phosphate  (cytosol)
   Genes: g.209858.CDS.2617 or g.209858.CDS.2020

4. Purine-Nucleoside Phosphorylase (Deoxyinosine), EC 2.4.2.1, 2.4.2.4
   Deoxyinosine + phosphate <=> 2-Deoxy-D-ribose 1-phosphate + Hypoxanthine  (cytosol)
   Genes: g.209858.CDS.2617 or g.209858.CDS.2020

5. Purine-Nucleoside Phosphorylase (Deoxyadenosine), EC 2.4.2.1
   2-deoxyadenosine + phosphate <=> 2-Deoxy-D-ribose 1-phosphate + Adenine  (cytosol)
   Genes: g.209858.CDS.2617 or g.209858.CDS.2020

6. Purine-Nucleoside Phosphorylase (Deoxyguanosine), EC 2.4.2.1, 2.4.2.4
   Deoxyguanosine + phosphate <=> 2-Deoxy-D-ribose 1-phosphate + Guanine  (cytosol)
   Genes: g.209858.CDS.2020 or g.209858.CDS.2617

7. Guanine Deaminase, EC 3.5.4.3
   Guanine + H2O + H+ => Ammonium + Xanthine  (cytosol)
   Genes: g.209858.CDS.2589 or g.209858.CDS.2274

8. xanthine phosphoribosyltransferase, EC 2.4.2.22, 2.4.2.8
   5-Phospho-alpha-D-ribose 1-diphosphate + Xanthine => Diphosphate + Xanthosine 5-phosphate  (cytosol)
   Genes: g.209858.CDS.521 or g.209858.CDS.344

9. Purine-Nucleoside Phosphorylase (Guanosine), EC 2.4.2.1, 2.4.2.15
   Guanosine + phosphate <=> Guanine + alpha-D-Ribose 1-phosphate  (cytosol)
   Genes: g.209858.CDS.2617 or g.209858.CDS.2020

10. adenosine hydrolase, EC 3.2.2.1, 3.2.2.7, 3.2.2.8
   Adenosine + H2O => Adenine + D-ribose  (cytosol)
   Genes: g.209858.CDS.2585 or g.209858.CDS.2535

11. 5-Nucleotidase (IMP), EC 3.1.3.5, 3.1.3.99
   H2O + IMP => Inosine + phosphate  (cytosol)
   Genes: g.209858.CDS.2095 or g.209858.CDS.944 or g.209858.CDS.2090 or g.209858.CDS.631

12. Ureidoglycine aminohydrolase
   H2O + Ureidoglycine <=> Ammonium + (-)-Ureidoglycolate  (cytosol)
   Genes: g.209858.CDS.1736

Genes: g.209858.CDS.1725, g.209858.CDS.1577, g.209858.CDS.2274, g.209858.CDS.2585, g.209858.CDS.2535, g.209858.CDS.2589, g.209858.CDS.2095, g.209858.CDS.944, g.209858.CDS.2090, g.209858.CDS.631, g.209858.CDS.2617, g.209858.CDS.2020, g.209858.CDS.1736, g.209858.CDS.521, g.209858.CDS.344

Subsystem: Purine catabolism